One subsystem of EMBL GEMs Rhizobium leguminosarum bv trifolii WSM2304, a genome-scale metabolic model of Rhizobium leguminosarum bv trifolii WSM2304: 152 reactions and 26 genes.
The model file names no subsystems; reactions are grouped by the subsystem or pathway that their identifiers have in BiGG, VMH, KEGG or MetaCyc, so a group may be only a fragment of its pathway.

1. Acyl-(acyl carrier protein):phosphate acyltransferase (C12:0)
   Dodecanoyl-ACP (n-C12:0ACP) + H+ + Phosphate -> Acyl carrier protein + Dodecanoly-phosphate (n-C12:0)  (cytosol)
   Genes: WP_012557284.1 or (ELH04_RS06495 [WP_003547058_1] and WP_012557284.1)

2. Acyl-phosphate:glycerol-3-phosphate acyltransferase (C12:0)
   Dodecanoly-phosphate (n-C12:0) + Glycerol 3-phosphate -> 1-dodecanoyl-sn-glycerol 3-phosphate + H+ + Phosphate  (cytosol)
   Genes: WP_012557349.1

3. 1-tetradecanoyl-sn-glycerol 3-phosphate O-acyltransferase (n-C12:0), EC 2.3.1.51
   1-dodecanoyl-sn-glycerol 3-phosphate + Dodecanoyl-ACP (n-C12:0ACP) -> Acyl carrier protein + 1,2-didodecanoyl-sn-glycerol 3-phosphate  (cytosol)
   Genes: WP_012556375.1

4. CDP-diacylglycerol synthetase (n-C12:0), EC 2.7.7.41
   CTP + H+ + 1,2-didodecanoyl-sn-glycerol 3-phosphate -> CDP-1,2-didodecanoylglycerol + Diphosphate  (cytosol)
   Genes: WP_012557551.1 or WP_012559991.1

5. Phosphatidylglycerol synthase (n-C12:0), EC 2.7.8.5
   CDP-1,2-didodecanoylglycerol + Glycerol 3-phosphate -> CMP + H+ + Phosphatidylglycerophosphate (didodecanoyl, n-C12:0)  (cytosol)
   Genes: WP_003587473.1

6. Phosphatidylserine syntase (n-C12:0), EC 2.7.8.8
   CDP-1,2-didodecanoylglycerol + L-Serine -> CMP + H+ + Phosphatidylserine (didodecanoyl, n-C12:0)  (cytosol)

7. Phosphatidylserine decarboxylase (n-C12:0), EC 4.1.1.65
   H+ + Phosphatidylserine (didodecanoyl, n-C12:0) -> CO2 + Phosphatidylethanolamine (didodecanoyl, n-C12:0)  (cytosol)
   Genes: WP_012557139.1

8. Acylphosphatase (C12:0)
   Dodecanoly-phosphate (n-C12:0) + H2O -> Dodecanoate (n-C12:0) + 2 H+ + Phosphate  (cytosol)
   Genes: WP_012557869.1

9. 2-acyl-glycerophospho-ethanolamine acyltransferase (n-C12:0)
   2-Acyl-sn-glycero-3-phosphoethanolamine (n-C12:0) + ATP + Dodecanoate (n-C12:0) -> AMP + Phosphatidylethanolamine (didodecanoyl, n-C12:0) + Diphosphate  (cytosol)
   Genes: WP_003595611.1 or WP_012556872.1

10. 2-acyl-glycerophospho-glycerol acyltransferase (n-C12:0)
   2-Acyl-sn-glycero-3-phosphoglycerol (n-C12:0) + ATP + Dodecanoate (n-C12:0) -> AMP + Phosphatidylglycerol (didodecanoyl, n-C12:0) + Diphosphate  (cytosol)
   Genes: WP_003595611.1 or WP_012556872.1

11. Acyl-(acyl carrier protein):phosphate acyltransferase (C14:0)
   H+ + Myristoyl-ACP (n-C14:0ACP) + Phosphate -> Acyl carrier protein + Tetradecanoyl-phosphate (n-C14:0)  (cytosol)
   Genes: WP_012557284.1 or (ELH04_RS06495 [WP_003547058_1] and WP_012557284.1)

12. Acyl-phosphate:glycerol-3-phosphate acyltransferase (C14:0)
   Glycerol 3-phosphate + Tetradecanoyl-phosphate (n-C14:0) -> 1-tetradecanoyl-sn-glycerol 3-phosphate + H+ + Phosphate  (cytosol)
   Genes: WP_012557349.1

13. 1-tetradecanoyl-sn-glycerol 3-phosphate O-acyltransferase (n-C14:0), EC 2.3.1.51
   1-tetradecanoyl-sn-glycerol 3-phosphate + Myristoyl-ACP (n-C14:0ACP) -> Acyl carrier protein + 1,2-ditetradecanoyl-sn-glycerol 3-phosphate  (cytosol)
   Genes: WP_012556375.1

14. CDP-diacylglycerol synthetase (n-C14:0), EC 2.7.7.41
   CTP + H+ + 1,2-ditetradecanoyl-sn-glycerol 3-phosphate -> CDP-1,2-ditetradecanoylglycerol + Diphosphate  (cytosol)
   Genes: WP_012557551.1 or WP_012559991.1

15. Phosphatidylglycerol synthase (n-C14:0)
   CDP-1,2-ditetradecanoylglycerol + Glycerol 3-phosphate -> CMP + H+ + Phosphatidylglycerophosphate (ditetradecanoyl, n-C14:0)  (cytosol)
   Genes: WP_003587473.1

16. Phosphatidylserine syntase (n-C14:0)
   CDP-1,2-ditetradecanoylglycerol + L-Serine -> CMP + H+ + Phosphatidylserine (ditetradecanoyl, n-C14:0)  (cytosol)

17. Phosphatidylserine decarboxylase (n-C14:0)
   H+ + Phosphatidylserine (ditetradecanoyl, n-C14:0) -> CO2 + Phosphatidylethanolamine (ditetradecanoyl, n-C14:0)  (cytosol)
   Genes: WP_012557139.1

18. Acylphosphatase (C14:0)
   H2O + Tetradecanoyl-phosphate (n-C14:0) -> 2 H+ + Phosphate + Tetradecanoate (n-C14:0)  (cytosol)
   Genes: WP_012557869.1

19. 2-acyl-glycerophospho-ethanolamine acyltransferase (n-C14:0)
   2-Acyl-sn-glycero-3-phosphoethanolamine (n-C14:0) + ATP + Tetradecanoate (n-C14:0) -> AMP + Phosphatidylethanolamine (ditetradecanoyl, n-C14:0) + Diphosphate  (cytosol)
   Genes: WP_003595611.1 or WP_012556872.1

20. 2-acyl-glycerophospho-glycerol acyltransferase (n-C14:0)
   2-Acyl-sn-glycero-3-phosphoglycerol (n-C14:0) + ATP + Tetradecanoate (n-C14:0) -> AMP + Phosphatidylglycerol (ditetradecanoyl, n-C14:0) + Diphosphate  (cytosol)
   Genes: WP_003595611.1 or WP_012556872.1

21. Acyl-(acyl carrier protein):phosphate acyltransferase (C14:1)
   H+ + Phosphate + Cis-tetradec-7-enoyl-[acyl-carrier protein] (n-C14:1) -> Acyl carrier protein + Tetradecanoyl-phosphate (n-C14:1)  (cytosol)
   Genes: WP_012557284.1 or (ELH04_RS06495 [WP_003547058_1] and WP_012557284.1)

22. Acyl-phosphate:glycerol-3-phosphate acyltransferase (C14:1)
   Glycerol 3-phosphate + Tetradecanoyl-phosphate (n-C14:1) -> 1-tetradec-7-enoyl-sn-glycerol 3-phosphate + H+ + Phosphate  (cytosol)
   Genes: WP_012557349.1

23. 1-tetradec-7-enoyl-sn-glycerol 3-phosphate O-acyltransferase (n-C14:1), EC 2.3.1.51
   1-tetradec-7-enoyl-sn-glycerol 3-phosphate + Cis-tetradec-7-enoyl-[acyl-carrier protein] (n-C14:1) -> Acyl carrier protein + 1,2-ditetradec-7-enoyl-sn-glycerol 3-phosphate  (cytosol)
   Genes: WP_012556375.1

24. CDP-diacylglycerol synthetase (n-C14:1), EC 2.7.7.41
   CTP + H+ + 1,2-ditetradec-7-enoyl-sn-glycerol 3-phosphate -> CDP-1,2-ditetradec-7-enoylglycerol + Diphosphate  (cytosol)
   Genes: WP_012557551.1 or WP_012559991.1

25. Phosphatidylglycerol synthase (n-C14:1)
   CDP-1,2-ditetradec-7-enoylglycerol + Glycerol 3-phosphate -> CMP + H+ + Phosphatidylglycerophosphate (ditetradec-7-enoyl, n-C14:1)  (cytosol)
   Genes: WP_003587473.1

26. Phosphatidylserine syntase (n-C14:1)
   CDP-1,2-ditetradec-7-enoylglycerol + L-Serine -> CMP + H+ + Phosphatidylserine (ditetradec-7-enoyl, n-C14:1)  (cytosol)

27. Phosphatidylserine decarboxylase (n-C14:1)
   H+ + Phosphatidylserine (ditetradec-7-enoyl, n-C14:1) -> CO2 + Phosphatidylethanolamine (ditetradec-7-enoyl, n-C14:1)  (cytosol)
   Genes: WP_012557139.1

28. Acylphosphatase (C14:1)
   H2O + Tetradecanoyl-phosphate (n-C14:1) -> 2 H+ + Phosphate + Tetradecenoate (n-C14:1)  (cytosol)
   Genes: WP_012557869.1

29. 2-acyl-glycerophospho-ethanolamine acyltransferase (n-C14:1)
   2-Acyl-sn-glycero-3-phosphoethanolamine (n-C14:1) + ATP + Tetradecenoate (n-C14:1) -> AMP + Phosphatidylethanolamine (ditetradec-7-enoyl, n-C14:1) + Diphosphate  (cytosol)
   Genes: WP_003595611.1 or WP_012556872.1

30. 2-acyl-glycerophospho-glycerol acyltransferase (n-C14:1)
   2-Acyl-sn-glycero-3-phosphoglycerol (n-C14:1) + ATP + Tetradecenoate (n-C14:1) -> AMP + Phosphatidylglycerol (ditetradec-7-enoyl, n-C14:1) + Diphosphate  (cytosol)
   Genes: WP_003595611.1 or WP_012556872.1

31. Acyl-(acyl carrier protein):phosphate acyltransferase (C16:0)
   H+ + Palmitoyl-ACP (n-C16:0ACP) + Phosphate -> Acyl carrier protein + Hexadecanoyl-phosphate (n-C16:0)  (cytosol)
   Genes: WP_012557284.1 or (ELH04_RS06495 [WP_003547058_1] and WP_012557284.1)

32. Acyl-phosphate:glycerol-3-phosphate acyltransferase (C16:0)
   Glycerol 3-phosphate + Hexadecanoyl-phosphate (n-C16:0) -> 1-hexadecanoyl-sn-glycerol 3-phosphate + H+ + Phosphate  (cytosol)
   Genes: WP_012557349.1

33. 1-hexadecanoyl-sn-glycerol 3-phosphate O-acyltransferase (n-C16:0), EC 2.3.1.51
   1-hexadecanoyl-sn-glycerol 3-phosphate + Palmitoyl-ACP (n-C16:0ACP) -> Acyl carrier protein + 1,2-dihexadecanoyl-sn-glycerol 3-phosphate  (cytosol)
   Genes: WP_012556375.1 or WP_012559128.1

34. CDP-diacylglycerol synthetase (n-C16:0), EC 2.7.7.41
   CTP + H+ + 1,2-dihexadecanoyl-sn-glycerol 3-phosphate -> CDP-1,2-dihexadecanoylglycerol + Diphosphate  (cytosol)
   Genes: WP_012557551.1 or WP_012559991.1

35. Phosphatidylglycerol synthase (n-C16:0), EC 2.7.8.5
   CDP-1,2-dihexadecanoylglycerol + Glycerol 3-phosphate -> CMP + H+ + Phosphatidylglycerophosphate (dihexadecanoyl, n-C16:0)  (cytosol)
   Genes: WP_003587473.1

36. Phosphatidylserine syntase (n-C16:0), EC 2.7.8.8
   CDP-1,2-dihexadecanoylglycerol + L-Serine -> CMP + H+ + Phosphatidylserine (dihexadecanoyl, n-C16:0)  (cytosol)
   Genes: WP_012557138.1

37. Phosphatidylserine decarboxylase (n-C16:0), EC 4.1.1.65
   H+ + Phosphatidylserine (dihexadecanoyl, n-C16:0) -> CO2 + Phosphatidylethanolamine (dihexadecanoyl, n-C16:0)  (cytosol)
   Genes: WP_012557139.1

38. Phosphatidate phosphatase (n-C16:0), EC 3.1.3.4
   H2O + 1,2-dihexadecanoyl-sn-glycerol 3-phosphate -> 1,2-Diacyl-sn-glycerol (dihexadecanoyl, n-C16:0) + Phosphate  (cytosol)
   Genes: WP_012555253.1

39. Diacylglycerol kinase (n-C16:0), EC 2.7.1.107
   1,2-Diacyl-sn-glycerol (dihexadecanoyl, n-C16:0) + ATP -> ADP + H+ + 1,2-dihexadecanoyl-sn-glycerol 3-phosphate  (cytosol)
   Genes: WP_012557927.1

40. Acylphosphatase (C16:0)
   H2O + Hexadecanoyl-phosphate (n-C16:0) -> 2 H+ + Hexadecanoate (n-C16:0) + Phosphate  (cytosol)
   Genes: WP_012557869.1

41. 2-acyl-glycerophospho-ethanolamine acyltransferase (n-C16:0), EC 2.3.1.40
   2-Acyl-sn-glycero-3-phosphoethanolamine (n-C16:0) + ATP + Hexadecanoate (n-C16:0) -> AMP + Phosphatidylethanolamine (dihexadecanoyl, n-C16:0) + Diphosphate  (cytosol)
   Genes: WP_003595611.1 or WP_012556872.1

42. 2-acyl-glycerophospho-glycerol acyltransferase (n-C16:0)
   2-Acyl-sn-glycero-3-phosphoglycerol (n-C16:0) + ATP + Hexadecanoate (n-C16:0) -> AMP + Phosphatidylglycerol (dihexadecanoyl, n-C16:0) + Diphosphate  (cytosol)
   Genes: WP_003595611.1 or WP_012556872.1

43. Acyl-(acyl carrier protein):phosphate acyltransferase (C16:1)
   H+ + Cis-hexadec-9-enoyl-[acyl-carrier protein] (n-C16:1) + Phosphate -> Acyl carrier protein + Hexadecanoyl-phosphate (n-C16:1)  (cytosol)
   Genes: WP_012557284.1 or (ELH04_RS06495 [WP_003547058_1] and WP_012557284.1)

44. Acyl-phosphate:glycerol-3-phosphate acyltransferase (C16:1)
   Glycerol 3-phosphate + Hexadecanoyl-phosphate (n-C16:1) -> 1-hexadec-9-enoyl-sn-glycerol 3-phosphate + H+ + Phosphate  (cytosol)
   Genes: WP_012557349.1

45. 1-hexadec-7-enoyl-sn-glycerol 3-phosphate O-acyltransferase (n-C16:1), EC 2.3.1.51
   1-hexadec-9-enoyl-sn-glycerol 3-phosphate + Cis-hexadec-9-enoyl-[acyl-carrier protein] (n-C16:1) -> Acyl carrier protein + 1,2-dihexadec-9-enoyl-sn-glycerol 3-phosphate  (cytosol)
   Genes: WP_012556375.1

46. CDP-diacylglycerol synthetase (n-C16:1), EC 2.7.7.41
   CTP + H+ + 1,2-dihexadec-9-enoyl-sn-glycerol 3-phosphate -> CDP-1,2-dihexadec-9-enoylglycerol + Diphosphate  (cytosol)
   Genes: WP_012557551.1 or WP_012559991.1

47. Phosphatidylglycerol synthase (n-C16:1), EC 2.7.8.5
   CDP-1,2-dihexadec-9-enoylglycerol + Glycerol 3-phosphate -> CMP + H+ + Phosphatidylglycerophosphate (dihexadec-9-enoyl, n-C16:1)  (cytosol)
   Genes: WP_003587473.1

48. Phosphatidylserine syntase (n-C16:1), EC 2.7.8.8
   CDP-1,2-dihexadec-9-enoylglycerol + L-Serine -> CMP + H+ + Phosphatidylserine (dihexadec-9-enoyl, n-C16:1)  (cytosol)

49. Phosphatidylserine decarboxylase (n-C16:1), EC 4.1.1.65
   H+ + Phosphatidylserine (dihexadec-9-enoyl, n-C16:1) -> CO2 + Phosphatidylethanolamine (dihexadec-9enoyl, n-C16:1)  (cytosol)
   Genes: WP_012557139.1

50. Acylphosphatase (C16:1)
   H2O + Hexadecanoyl-phosphate (n-C16:1) -> 2 H+ + Hexadecenoate (n-C16:1) + Phosphate  (cytosol)
   Genes: WP_012557869.1

51. 2-acyl-glycerophospho-ethanolamine acyltransferase (n-C16:1)
   2-Acyl-sn-glycero-3-phosphoethanolamine (n-C16:1) + ATP + Hexadecenoate (n-C16:1) -> AMP + Phosphatidylethanolamine (dihexadec-9enoyl, n-C16:1) + Diphosphate  (cytosol)
   Genes: WP_003595611.1 or WP_012556872.1

52. 2-acyl-glycerophospho-glycerol acyltransferase (n-C16:1)
   2-Acyl-sn-glycero-3-phosphoglycerol (n-C16:1) + ATP + Hexadecenoate (n-C16:1) -> AMP + Phosphatidylglycerol (dihexadec-9-enoyl, n-C16:1) + Diphosphate  (cytosol)
   Genes: WP_003595611.1 or WP_012556872.1

53. Acyl-(acyl carrier protein):phosphate acyltransferase (C18:0)
   H+ + Octadecanoyl-ACP (n-C18:0ACP) + Phosphate -> Acyl carrier protein + Octadecanoyl-phosphate (n-C18:0)  (cytosol)
   Genes: WP_012557284.1 or (ELH04_RS06495 [WP_003547058_1] and WP_012557284.1)

54. Acyl-phosphate:glycerol-3-phosphate acyltransferase (C18:0)
   Glycerol 3-phosphate + Octadecanoyl-phosphate (n-C18:0) -> 1-octadecanoyl-sn-glycerol 3-phosphate + H+ + Phosphate  (cytosol)
   Genes: WP_012557349.1

55. 1-octadecanoyl-sn-glycerol 3-phosphate O-acyltransferase (n-C18:0), EC 2.3.1.51
   1-octadecanoyl-sn-glycerol 3-phosphate + Octadecanoyl-ACP (n-C18:0ACP) -> Acyl carrier protein + 1,2-dioctadecanoyl-sn-glycerol 3-phosphate  (cytosol)
   Genes: WP_012556375.1

56. CDP-diacylglycerol synthetase (n-C18:0), EC 2.7.7.41
   CTP + H+ + 1,2-dioctadecanoyl-sn-glycerol 3-phosphate -> CDP-1,2-dioctadecanoylglycerol + Diphosphate  (cytosol)
   Genes: WP_012557551.1 or WP_012559991.1

57. Phosphatidylglycerol synthase (n-C18:0), EC 2.7.8.5
   CDP-1,2-dioctadecanoylglycerol + Glycerol 3-phosphate -> CMP + H+ + Phosphatidylglycerophosphate (dioctadecanoyl, n-C18:0)  (cytosol)
   Genes: WP_003587473.1

58. Phosphatidylserine syntase (n-C18:0), EC 2.7.8.8
   CDP-1,2-dioctadecanoylglycerol + L-Serine -> CMP + H+ + Phosphatidylserine (dioctadecanoyl, n-C18:0)  (cytosol)
   Genes: WP_012557138.1

59. Phosphatidylserine decarboxylase (n-C18:0), EC 4.1.1.65
   H+ + Phosphatidylserine (dioctadecanoyl, n-C18:0) -> CO2 + Phosphatidylethanolamine (dioctadecanoyl, n-C18:0)  (cytosol)
   Genes: WP_012557139.1

60. Phosphatidate phosphatase (n-C18:0)
   H2O + 1,2-dioctadecanoyl-sn-glycerol 3-phosphate -> 1,2-Diacyl-sn-glycerol (dioctadecanoyl, n-C18:0) + Phosphate  (cytosol)

61. Diacylglycerol kinase (n-C18:0)
   1,2-Diacyl-sn-glycerol (dioctadecanoyl, n-C18:0) + ATP -> ADP + H+ + 1,2-dioctadecanoyl-sn-glycerol 3-phosphate  (cytosol)
   Genes: WP_012557927.1

62. Acylphosphatase (C18:0)
   H2O + Octadecanoyl-phosphate (n-C18:0) -> 2 H+ + Octadecanoate (n-C18:0) + Phosphate  (cytosol)
   Genes: WP_012557869.1

63. 2-acyl-glycerophospho-ethanolamine acyltransferase (n-C18:0), EC 2.3.1.40
   2-Acyl-sn-glycero-3-phosphoethanolamine (n-C18:0) + ATP + Octadecanoate (n-C18:0) -> AMP + Phosphatidylethanolamine (dioctadecanoyl, n-C18:0) + Diphosphate  (cytosol)
   Genes: WP_003595611.1 or WP_012556872.1

64. 2-acyl-glycerophospho-glycerol acyltransferase (n-C18:0)
   2-Acyl-sn-glycero-3-phosphoglycerol (n-C18:0) + ATP + Octadecanoate (n-C18:0) -> AMP + Phosphatidylglycerol (dioctadecanoyl, n-C18:0) + Diphosphate  (cytosol)
   Genes: WP_003595611.1 or WP_012556872.1

65. Acyl-(acyl carrier protein):phosphate acyltransferase (C18:1)
   H+ + Cis-octadec-11-enoyl-[acyl-carrier protein] (n-C18:1) + Phosphate -> Acyl carrier protein + Octadecanoyl-phosphate (n-C18:1)  (cytosol)
   Genes: WP_012557284.1 or (ELH04_RS06495 [WP_003547058_1] and WP_012557284.1)

66. Acyl-phosphate:glycerol-3-phosphate acyltransferase (C18:1)
   Glycerol 3-phosphate + Octadecanoyl-phosphate (n-C18:1) -> 1-octadec-11-enoyl-sn-glycerol 3-phosphate + H+ + Phosphate  (cytosol)
   Genes: WP_012557349.1

67. 1-octadec-7-enoyl-sn-glycerol 3-phosphate O-acyltransferase (n-C18:1), EC 2.3.1.51
   1-octadec-11-enoyl-sn-glycerol 3-phosphate + Cis-octadec-11-enoyl-[acyl-carrier protein] (n-C18:1) -> Acyl carrier protein + 1,2-dioctadec-11-enoyl-sn-glycerol 3-phosphate  (cytosol)
   Genes: WP_012556375.1

68. CDP-diacylglycerol synthetase (n-C18:1), EC 2.7.7.41
   CTP + H+ + 1,2-dioctadec-11-enoyl-sn-glycerol 3-phosphate -> CDP-1,2-dioctadec-11-enoylglycerol + Diphosphate  (cytosol)
   Genes: WP_012557551.1 or WP_012559991.1

69. Phosphatidylglycerol synthase (n-C18:1), EC 2.7.8.5
   CDP-1,2-dioctadec-11-enoylglycerol + Glycerol 3-phosphate -> CMP + H+ + Phosphatidylglycerophosphate (dioctadec-11-enoyl, n-C18:1)  (cytosol)
   Genes: WP_003587473.1

70. Phosphatidylserine syntase (n-C18:1), EC 2.7.8.8
   CDP-1,2-dioctadec-11-enoylglycerol + L-Serine -> CMP + H+ + Phosphatidylserine (dioctadec-11-enoyl, n-C18:1)  (cytosol)

71. Phosphatidylserine decarboxylase (n-C18:1), EC 4.1.1.65
   H+ + Phosphatidylserine (dioctadec-11-enoyl, n-C18:1) -> CO2 + Phosphatidylethanolamine (dioctadec-11-enoyl, n-C18:1)  (cytosol)
   Genes: WP_012557139.1

72. Acylphosphatase (C18:1)
   H2O + Octadecanoyl-phosphate (n-C18:1) -> 2 H+ + Octadecenoate (n-C18:1) + Phosphate  (cytosol)
   Genes: WP_012557869.1

73. 2-acyl-glycerophospho-ethanolamine acyltransferase (n-C18:1)
   2-Acyl-sn-glycero-3-phosphoethanolamine (n-C18:1) + ATP + Octadecenoate (n-C18:1) -> AMP + Phosphatidylethanolamine (dioctadec-11-enoyl, n-C18:1) + Diphosphate  (cytosol)
   Genes: WP_003595611.1 or WP_012556872.1

74. 2-acyl-glycerophospho-glycerol acyltransferase (n-C18:1)
   2-Acyl-sn-glycero-3-phosphoglycerol (n-C18:1) + ATP + Octadecenoate (n-C18:1) -> AMP + Phosphatidylglycerol (dioctadec-11-enoyl, n-C18:1) + Diphosphate  (cytosol)
   Genes: WP_003595611.1 or WP_012556872.1

75. Glycerophosphodiester phosphodiesterase (Glycerophosphocholine), EC 3.1.4.46
   Sn-Glycero-3-phosphocholine + H2O -> Choline + Glycerol 3-phosphate + H+  (cytosol)
   Genes: WP_003595688.1 or WP_012556972.1 or WP_012557544.1 or WP_012558157.1 or WP_041672296.1

76. Glycerol-3-phosphate acyltransferase (C16:0), EC 2.3.1.15
   Glycerol 3-phosphate + Palmitoyl-ACP (n-C16:0ACP) -> 1-hexadecanoyl-sn-glycerol 3-phosphate + Acyl carrier protein  (cytosol)
   Genes: WP_012557692.1

77. Glycerol-3-phosphate acyltransferase (C16:1), EC 2.3.1.15
   Glycerol 3-phosphate + Cis-hexadec-9-enoyl-[acyl-carrier protein] (n-C16:1) -> 1-hexadec-9-enoyl-sn-glycerol 3-phosphate + Acyl carrier protein  (cytosol)
   Genes: WP_012557692.1

78. Glycerol-3-phosphate acyltransferase (C18:0), EC 2.3.1.15
   Glycerol 3-phosphate + Octadecanoyl-ACP (n-C18:0ACP) -> 1-octadecanoyl-sn-glycerol 3-phosphate + Acyl carrier protein  (cytosol)
   Genes: WP_012557692.1

79. Glycerol-3-phosphate acyltransferase (C18:1), EC 2.3.1.15
   Glycerol 3-phosphate + Cis-octadec-11-enoyl-[acyl-carrier protein] (n-C18:1) -> 1-octadec-11-enoyl-sn-glycerol 3-phosphate + Acyl carrier protein  (cytosol)
   Genes: WP_012557692.1

80. Glycerol-3-phosphate dehydrogenase (NAD), EC 1.1.1.94
   Glycerol 3-phosphate + NAD+ <-> Dihydroxyacetone phosphate + H+ + NADH  (cytosol)
   Genes: WP_012559220.1

81. Glycerol-3-phosphate dehydrogenase (NADP), EC 1.1.1.94
   Dihydroxyacetone phosphate + H+ + NADPH -> Glycerol 3-phosphate + NADP+  (cytosol)
   Genes: WP_012559220.1

82. Glycerophosphodiester phosphodiesterase (Glycerophosphoserine), EC 3.1.4.46
   Glycerophosphoserine + H2O -> Glycerol 3-phosphate + H+ + L-Serine  (cytosol)
   Genes: WP_003595688.1 or WP_012558157.1

83. Glycerophosphodiester phosphodiesterase (Glycerophosphoinositol), EC 3.1.4.44
   Sn-Glycero-3-phospho-1-inositol + H2O -> Glycerol 3-phosphate + H+ + Myo-Inositol  (cytosol)
   Genes: WP_003595688.1 or WP_012558157.1

84. Lysophospholipase L2 (2-acylglycerophosphoethanolamine, n-C12:0)
   2-Acyl-sn-glycero-3-phosphoethanolamine (n-C12:0) + H2O -> Dodecanoate (n-C12:0) + Sn-Glycero-3-phosphoethanolamine + H+  (cytosol)
   Genes: WP_012558930.1

85. Glycerophosphodiester phosphodiesterase (Glycerophosphoethanolamine), EC 3.1.4.46
   Sn-Glycero-3-phosphoethanolamine + H2O -> Ethanolamine + Glycerol 3-phosphate + H+  (cytosol)
   Genes: WP_003595688.1 or WP_012556972.1 or WP_012557544.1 or WP_012558157.1 or WP_041672296.1

86. Lysophospholipase L2 (2-acylglycerophosphoethanolamine, n-C14:0)
   2-Acyl-sn-glycero-3-phosphoethanolamine (n-C14:0) + H2O -> Sn-Glycero-3-phosphoethanolamine + H+ + Tetradecanoate (n-C14:0)  (cytosol)
   Genes: WP_012558930.1

87. Lysophospholipase L2 (2-acylglycerophosphoethanolamine, n-C14:1)
   2-Acyl-sn-glycero-3-phosphoethanolamine (n-C14:1) + H2O -> Sn-Glycero-3-phosphoethanolamine + H+ + Tetradecenoate (n-C14:1)  (cytosol)
   Genes: WP_012558930.1

88. Lysophospholipase L2 (2-acylglycerophosphoethanolamine, n-C16:0), EC 3.1.1.5
   2-Acyl-sn-glycero-3-phosphoethanolamine (n-C16:0) + H2O -> Sn-Glycero-3-phosphoethanolamine + H+ + Hexadecanoate (n-C16:0)  (cytosol)
   Genes: WP_012558581.1 or WP_012558930.1

89. Lysophospholipase L2 (2-acylglycerophosphoethanolamine, n-C16:1)
   2-Acyl-sn-glycero-3-phosphoethanolamine (n-C16:1) + H2O -> Sn-Glycero-3-phosphoethanolamine + H+ + Hexadecenoate (n-C16:1)  (cytosol)
   Genes: WP_012558930.1

90. Lysophospholipase L2 (2-acylglycerophosphoethanolamine, n-C18:0), EC 3.1.1.5
   2-Acyl-sn-glycero-3-phosphoethanolamine (n-C18:0) + H2O -> Sn-Glycero-3-phosphoethanolamine + H+ + Octadecanoate (n-C18:0)  (cytosol)
   Genes: WP_012558581.1 or WP_012558930.1

91. Lysophospholipase L2 (2-acylglycerophosphoethanolamine, n-C18:1)
   2-Acyl-sn-glycero-3-phosphoethanolamine (n-C18:1) + H2O -> Sn-Glycero-3-phosphoethanolamine + H+ + Octadecenoate (n-C18:1)  (cytosol)
   Genes: WP_012558930.1

92. Lysophospholipase L2 (2-acylglycerophosphoglycerol, n-C12:0)
   2-Acyl-sn-glycero-3-phosphoglycerol (n-C12:0) + H2O -> Dodecanoate (n-C12:0) + Glycerophosphoglycerol + H+  (cytosol)
   Genes: WP_012558930.1

93. Glycerophosphodiester phosphodiesterase (Glycerophosphoglycerol), EC 3.1.4.46
   Glycerophosphoglycerol + H2O -> Glycerol + Glycerol 3-phosphate + H+  (cytosol)
   Genes: WP_003595688.1 or WP_012556972.1 or WP_012558157.1 or WP_041672296.1

94. Lysophospholipase L2 (2-acylglycerophosphoglycerol, n-C14:0)
   2-Acyl-sn-glycero-3-phosphoglycerol (n-C14:0) + H2O -> Glycerophosphoglycerol + H+ + Tetradecanoate (n-C14:0)  (cytosol)
   Genes: WP_012558930.1

95. Lysophospholipase L2 (2-acylglycerophosphoglycerol, n-C14:1)
   2-Acyl-sn-glycero-3-phosphoglycerol (n-C14:1) + H2O -> Glycerophosphoglycerol + H+ + Tetradecenoate (n-C14:1)  (cytosol)
   Genes: WP_012558930.1

96. Lysophospholipase L2 (2-acylglycerophosphoglycerol, n-C16:0)
   2-Acyl-sn-glycero-3-phosphoglycerol (n-C16:0) + H2O -> Glycerophosphoglycerol + H+ + Hexadecanoate (n-C16:0)  (cytosol)
   Genes: WP_012558930.1

97. Lysophospholipase L2 (2-acylglycerophosphoglycerol, n-C16:1)
   2-Acyl-sn-glycero-3-phosphoglycerol (n-C16:1) + H2O -> Glycerophosphoglycerol + H+ + Hexadecenoate (n-C16:1)  (cytosol)
   Genes: WP_012558930.1

98. Lysophospholipase L2 (2-acylglycerophosphoglycerol, n-C18:0)
   2-Acyl-sn-glycero-3-phosphoglycerol (n-C18:0) + H2O -> Glycerophosphoglycerol + H+ + Octadecanoate (n-C18:0)  (cytosol)
   Genes: WP_012558930.1

99. Lysophospholipase L2 (2-acylglycerophosphoglycerol, n-C18:1)
   2-Acyl-sn-glycero-3-phosphoglycerol (n-C18:1) + H2O -> Glycerophosphoglycerol + H+ + Octadecenoate (n-C18:1)  (cytosol)
   Genes: WP_012558930.1

100. Phosphatidylglycerol phosphate phosphatase (periplasm, n-C14:0), EC 3.1.3.27
   H2O + Phosphatidylglycerophosphate (didodecanoyl, n-C12:0) -> Phosphatidylglycerol (didodecanoyl, n-C12:0) + Phosphate  (periplasm)

101. Cardiolipin synthase (periplasmic, n-C12:0)
   2 Phosphatidylglycerol (didodecanoyl, n-C12:0) <-> Cardiolipin (tetradodecanoyl, n-C12:0) + Glycerol  (periplasm)
   Genes: WP_012555236.1

102. Cardiolipin hydrolase (periplasm, n-C12:0)
   Cardiolipin (tetradodecanoyl, n-C12:0) + H2O -> H+ + 1,2-didodecanoyl-sn-glycerol 3-phosphate + Phosphatidylglycerol (didodecanoyl, n-C12:0)  (periplasm)

103. Phospholipase A2 (phosphatidate, n-C12:0) (periplasm), EC 3.1.1.4
   H2O + 1,2-didodecanoyl-sn-glycerol 3-phosphate -> 1-dodecanoyl-sn-glycerol 3-phosphate + Dodecanoate (n-C12:0) + H+  (periplasm)

104. Lysophospholipase L1 (2-acylglycerophosphotidate, n-C12:0) (periplasm), EC 3.1.1.5
   1-dodecanoyl-sn-glycerol 3-phosphate + H2O -> Dodecanoate (n-C12:0) + Glycerol 3-phosphate + H+  (periplasm)
   Genes: WP_012559246.1

105. Phospholipase A1 (phosphatidylglycerol, n-C12:0) (periplasm)
   H2O + Phosphatidylglycerol (didodecanoyl, n-C12:0) -> 2-Acyl-sn-glycero-3-phosphoglycerol (n-C12:0) + Dodecanoate (n-C12:0) + H+  (periplasm)

106. Cardiolipin synthase (periplasmic, n-C14:0)
   2 Phosphatidylglycerol (ditetradecanoyl, n-C14:0) <-> Cardiolipin (tetratetradecanoyl, n-C14:0) + Glycerol  (periplasm)
   Genes: WP_012555236.1

107. Cardiolipin hydrolase (periplasm, n-C14:0)
   Cardiolipin (tetratetradecanoyl, n-C14:0) + H2O -> H+ + 1,2-ditetradecanoyl-sn-glycerol 3-phosphate + Phosphatidylglycerol (ditetradecanoyl, n-C14:0)  (periplasm)

108. Phospholipase A2 (phosphatidate, n-C14:0) (periplasm), EC 3.1.1.4
   H2O + 1,2-ditetradecanoyl-sn-glycerol 3-phosphate -> 1-tetradecanoyl-sn-glycerol 3-phosphate + H+ + Tetradecanoate (n-C14:0)  (periplasm)

109. Lysophospholipase L1 (2-acylglycerophosphotidate, n-C14:0) (periplasm), EC 3.1.1.5
   1-tetradecanoyl-sn-glycerol 3-phosphate + H2O -> Glycerol 3-phosphate + H+ + Tetradecanoate (n-C14:0)  (periplasm)
   Genes: WP_012559246.1

110. Phospholipase A1 (phosphatidylglycerol, n-C14:0) (periplasm)
   H2O + Phosphatidylglycerol (ditetradecanoyl, n-C14:0) -> 2-Acyl-sn-glycero-3-phosphoglycerol (n-C14:0) + H+ + Tetradecanoate (n-C14:0)  (periplasm)

111. Cardiolipin synthase (periplasmic, n-C14:1)
   2 Phosphatidylglycerol (ditetradec-7-enoyl, n-C14:1) <-> Cardiolipin (tetratetradec-7-enoyl, n-C14:1) + Glycerol  (periplasm)
   Genes: WP_012555236.1

112. Cardiolipin hydrolase (periplasm, n-C14:1)
   Cardiolipin (tetratetradec-7-enoyl, n-C14:1) + H2O -> H+ + 1,2-ditetradec-7-enoyl-sn-glycerol 3-phosphate + Phosphatidylglycerol (ditetradec-7-enoyl, n-C14:1)  (periplasm)

113. Phospholipase A2 (phosphatidate, n-C14:1) (periplasm), EC 3.1.1.4
   H2O + 1,2-ditetradec-7-enoyl-sn-glycerol 3-phosphate -> 1-tetradec-7-enoyl-sn-glycerol 3-phosphate + H+ + Tetradecenoate (n-C14:1)  (periplasm)

114. Lysophospholipase L1 (2-acylglycerophosphotidate, n-C14:1) (periplasm), EC 3.1.1.5
   1-tetradec-7-enoyl-sn-glycerol 3-phosphate + H2O -> Glycerol 3-phosphate + H+ + Tetradecenoate (n-C14:1)  (periplasm)
   Genes: WP_012559246.1

115. Phospholipase A1 (phosphatidylglycerol, n-C14:1) (periplasm)
   H2O + Phosphatidylglycerol (ditetradec-7-enoyl, n-C14:1) -> 2-Acyl-sn-glycero-3-phosphoglycerol (n-C14:1) + H+ + Tetradecenoate (n-C14:1)  (periplasm)

116. Cardiolipin synthase (periplasmic, n-C16:0)
   2 Phosphatidylglycerol (dihexadecanoyl, n-C16:0) <-> Cardiolipin (tetrahexadecanoyl, n-C16:0) + Glycerol  (periplasm)
   Genes: WP_012555236.1

117. Cardiolipin hydrolase (periplasm, n-C16:0)
   Cardiolipin (tetrahexadecanoyl, n-C16:0) + H2O -> H+ + 1,2-dihexadecanoyl-sn-glycerol 3-phosphate + Phosphatidylglycerol (dihexadecanoyl, n-C16:0)  (periplasm)

118. Phospholipase A2 (phosphatidate, n-C16:0) (periplasm), EC 3.1.1.4
   H2O + 1,2-dihexadecanoyl-sn-glycerol 3-phosphate -> 1-hexadecanoyl-sn-glycerol 3-phosphate + H+ + Hexadecanoate (n-C16:0)  (periplasm)

119. Lysophospholipase L1 (2-acylglycerophosphotidate, n-C16:0) (periplasm), EC 3.1.1.5
   1-hexadecanoyl-sn-glycerol 3-phosphate + H2O -> Glycerol 3-phosphate + H+ + Hexadecanoate (n-C16:0)  (periplasm)
   Genes: WP_012559246.1

120. Phospholipase A1 (phosphatidylglycerol, n-C16:0) (periplasm)
   H2O + Phosphatidylglycerol (dihexadecanoyl, n-C16:0) -> 2-Acyl-sn-glycero-3-phosphoglycerol (n-C16:0) + H+ + Hexadecanoate (n-C16:0)  (periplasm)

121. Phospholipase A2 (phosphatidylglycerol, n-C16:0) (periplasm)
   H2O + Phosphatidylglycerol (dihexadecanoyl, n-C16:0) -> 1-Acyl-sn-glycero-3-phosphoglycerol (n-C16:0) + H+ + Hexadecanoate (n-C16:0)  (periplasm)

122. Lysophospholipase L1 (2-acylglycerophosphoglycerol, n-C16:0) (periplasm)
   1-Acyl-sn-glycero-3-phosphoglycerol (n-C16:0) + H2O -> Glycerophosphoglycerol + H+ + Hexadecanoate (n-C16:0)  (periplasm)
   Genes: WP_012559246.1

123. Cardiolipin synthase (periplasmic, n-C16:1)
   2 Phosphatidylglycerol (dihexadec-9-enoyl, n-C16:1) <-> Cardiolipin (tetrahexadec-9-enoyl, n-C16:1) + Glycerol  (periplasm)
   Genes: WP_012555236.1

124. Cardiolipin hydrolase (periplasm, n-C16:1)
   Cardiolipin (tetrahexadec-9-enoyl, n-C16:1) + H2O -> H+ + 1,2-dihexadec-9-enoyl-sn-glycerol 3-phosphate + Phosphatidylglycerol (dihexadec-9-enoyl, n-C16:1)  (periplasm)

125. Phospholipase A2 (phosphatidate, n-C16:1) (periplasm)
   H2O + 1,2-dihexadec-9-enoyl-sn-glycerol 3-phosphate -> 1-hexadec-9-enoyl-sn-glycerol 3-phosphate + H+ + Hexadecenoate (n-C16:1)  (periplasm)

126. Lysophospholipase L1 (2-acylglycerophosphotidate, n-C16:1) (periplasm)
   1-hexadec-9-enoyl-sn-glycerol 3-phosphate + H2O -> Glycerol 3-phosphate + H+ + Hexadecenoate (n-C16:1)  (periplasm)
   Genes: WP_012559246.1

127. Phospholipase A1 (phosphatidylglycerol, n-C16:1) (periplasm)
   H2O + Phosphatidylglycerol (dihexadec-9-enoyl, n-C16:1) -> 2-Acyl-sn-glycero-3-phosphoglycerol (n-C16:1) + H+ + Hexadecenoate (n-C16:1)  (periplasm)

128. Cardiolipin synthase (periplasmic, n-C18:0)
   2 Phosphatidylglycerol (dioctadecanoyl, n-C18:0) <-> Cardiolipin (tetraoctadecanoyl, n-C18:0) + Glycerol  (periplasm)
   Genes: WP_012555236.1

129. Cardiolipin hydrolase (periplasm, n-C18:0)
   Cardiolipin (tetraoctadecanoyl, n-C18:0) + H2O -> H+ + 1,2-dioctadecanoyl-sn-glycerol 3-phosphate + Phosphatidylglycerol (dioctadecanoyl, n-C18:0)  (periplasm)

130. Phospholipase A2 (phosphatidate, n-C18:0) (periplasm), EC 3.1.1.4
   H2O + 1,2-dioctadecanoyl-sn-glycerol 3-phosphate -> 1-octadecanoyl-sn-glycerol 3-phosphate + H+ + Octadecanoate (n-C18:0)  (periplasm)

131. Lysophospholipase L1 (2-acylglycerophosphotidate, n-C18:0) (periplasm), EC 3.1.1.5
   1-octadecanoyl-sn-glycerol 3-phosphate + H2O -> Glycerol 3-phosphate + H+ + Octadecanoate (n-C18:0)  (periplasm)
   Genes: WP_012559246.1

132. Phospholipase A1 (phosphatidylglycerol, n-C18:0) (periplasm)
   H2O + Phosphatidylglycerol (dioctadecanoyl, n-C18:0) -> 2-Acyl-sn-glycero-3-phosphoglycerol (n-C18:0) + H+ + Octadecanoate (n-C18:0)  (periplasm)

133. Cardiolipin synthase (periplasmic, n-C18:1)
   2 Phosphatidylglycerol (dioctadec-11-enoyl, n-C18:1) <-> Cardiolipin (tetraoctadec-11-enoyl, n-C18:1) + Glycerol  (periplasm)
   Genes: WP_012555236.1

134. Cardiolipin hydrolase (periplasm, n-C18:1)
   Cardiolipin (tetraoctadec-11-enoyl, n-C18:1) + H2O -> H+ + 1,2-dioctadec-11-enoyl-sn-glycerol 3-phosphate + Phosphatidylglycerol (dioctadec-11-enoyl, n-C18:1)  (periplasm)

135. Phospholipase A2 (phosphatidate, n-C18:1) (periplasm)
   H2O + 1,2-dioctadec-11-enoyl-sn-glycerol 3-phosphate -> 1-octadec-11-enoyl-sn-glycerol 3-phosphate + H+ + Octadecenoate (n-C18:1)  (periplasm)

136. Lysophospholipase L1 (2-acylglycerophosphotidate, n-C18:1) (periplasm)
   1-octadec-11-enoyl-sn-glycerol 3-phosphate + H2O -> Glycerol 3-phosphate + H+ + Octadecenoate (n-C18:1)  (periplasm)
   Genes: WP_012559246.1

137. Phospholipase A1 (phosphatidylglycerol, n-C18:1) (periplasm)
   H2O + Phosphatidylglycerol (dioctadec-11-enoyl, n-C18:1) -> 2-Acyl-sn-glycero-3-phosphoglycerol (n-C18:1) + H+ + Octadecenoate (n-C18:1)  (periplasm)

138. Phosphatidylglycerol phosphate phosphatase (periplasm, n-C14:0)
   H2O + Phosphatidylglycerophosphate (ditetradecanoyl, n-C14:0) -> Phosphatidylglycerol (ditetradecanoyl, n-C14:0) + Phosphate  (periplasm)

139. Phosphatidylglycerol phosphate phosphatase (periplasm, n-C14:1)
   H2O + Phosphatidylglycerophosphate (ditetradec-7-enoyl, n-C14:1) -> Phosphatidylglycerol (ditetradec-7-enoyl, n-C14:1) + Phosphate  (periplasm)

140. Phosphatidylglycerol phosphate phosphatase (periplasm, n-C16:0), EC 3.1.3.27
   H2O + Phosphatidylglycerophosphate (dihexadecanoyl, n-C16:0) -> Phosphatidylglycerol (dihexadecanoyl, n-C16:0) + Phosphate  (periplasm)

141. Phosphatidylglycerol phosphate phosphatase (periplasm, n-C16:1), EC 3.1.3.27
   H2O + Phosphatidylglycerophosphate (dihexadec-9-enoyl, n-C16:1) -> Phosphatidylglycerol (dihexadec-9-enoyl, n-C16:1) + Phosphate  (periplasm)

142. Phosphatidylglycerol phosphate phosphatase (periplasm, n-C18:0), EC 3.1.3.27
   H2O + Phosphatidylglycerophosphate (dioctadecanoyl, n-C18:0) -> Phosphatidylglycerol (dioctadecanoyl, n-C18:0) + Phosphate  (periplasm)

143. Phosphatidylglycerol phosphate phosphatase (periplasm, n-C18:1), EC 3.1.3.27
   H2O + Phosphatidylglycerophosphate (dioctadec-11-enoyl, n-C18:1) -> Phosphatidylglycerol (dioctadec-11-enoyl, n-C18:1) + Phosphate  (periplasm)

144. Phospholipase A1 (phosphatidylethanolamine, n-C12:0) (periplasm)
   H2O + Phosphatidylethanolamine (didodecanoyl, n-C12:0) -> 2-Acyl-sn-glycero-3-phosphoethanolamine (n-C12:0) + Dodecanoate (n-C12:0) + H+  (periplasm)

145. Phospholipase A1 (phosphatidylethanolamine, n-C14:0) (periplasm)
   H2O + Phosphatidylethanolamine (ditetradecanoyl, n-C14:0) -> 2-Acyl-sn-glycero-3-phosphoethanolamine (n-C14:0) + H+ + Tetradecanoate (n-C14:0)  (periplasm)

146. Phospholipase A1 (phosphatidylethanolamine, n-C14:1) (periplasm)
   H2O + Phosphatidylethanolamine (ditetradec-7-enoyl, n-C14:1) -> 2-Acyl-sn-glycero-3-phosphoethanolamine (n-C14:1) + H+ + Tetradecenoate (n-C14:1)  (periplasm)

147. Phospholipase A1 (phosphatidylethanolamine, n-C16:1) (periplasm)
   H2O + Phosphatidylethanolamine (dihexadec-9enoyl, n-C16:1) -> 2-Acyl-sn-glycero-3-phosphoethanolamine (n-C16:1) + H+ + Hexadecenoate (n-C16:1)  (periplasm)

148. Phospholipase A1 (phosphatidylethanolamine, n-C18:1) (periplasm)
   H2O + Phosphatidylethanolamine (dioctadec-11-enoyl, n-C18:1) -> 2-Acyl-sn-glycero-3-phosphoethanolamine (n-C18:1) + H+ + Octadecenoate (n-C18:1)  (periplasm)

149. Phospholipase A2 (phosphatidylethanolamine, n-C16:0) (periplasm)
   H2O + Phosphatidylethanolamine (dihexadecanoyl, n-C16:0) -> 1-Acyl-sn-glycero-3-phosphoethanolamine (n-C16:0) + H+ + Hexadecanoate (n-C16:0)  (periplasm)

150. Lysophospholipase L1 (2-acylglycerophosphoethanolamine, n-C16:0) (periplasm)
   1-Acyl-sn-glycero-3-phosphoethanolamine (n-C16:0) + H2O -> Sn-Glycero-3-phosphoethanolamine + H+ + Hexadecanoate (n-C16:0)  (periplasm)
   Genes: WP_012559246.1

151. Phospholipase A2 (phosphatidylethanolamine, n-C18:0) (periplasm)
   H2O + Phosphatidylethanolamine (dioctadecanoyl, n-C18:0) -> 1-Acyl-sn-glycero-3-phosphoethanolamine (n-C18:0) + H+ + Octadecanoate (n-C18:0)  (periplasm)

152. Lysophospholipase L1 (2-acylglycerophosphoethanolamine, n-C18:0) (periplasm)
   1-Acyl-sn-glycero-3-phosphoethanolamine (n-C18:0) + H2O -> Sn-Glycero-3-phosphoethanolamine + H+ + Octadecanoate (n-C18:0)  (periplasm)
   Genes: WP_012559246.1

Genes: WP_003595611.1, WP_012556872.1, WP_012557284.1, ELH04_RS06495, WP_012556375.1, WP_012559128.1, WP_012557349.1, WP_012557869.1, WP_012555236.1, WP_012557927.1, WP_012557551.1, WP_012559991.1, WP_012557692.1, WP_012559220.1, WP_003595688.1, WP_012556972.1, WP_012557544.1, WP_012558157.1, WP_041672296.1, WP_012559246.1, WP_012558930.1, WP_012558581.1, WP_012555253.1, WP_003587473.1, WP_012557139.1, WP_012557138.1

Subsystem: Glycerophospholipid metabolism